AGORA2 Escherichia coli 2845650: Fatty acid biosynthesis
Organism: Escherichia coli 2845650
3 reactions and 2 genes.

- 3-Hydroxy-OPC4-CoA + NAD+ <=> 3-Oxo-OPC4-CoA + H+ + NADH in the cytosol. 3-Hydroxy-OPC4-CoA :NAD+ Oxidoreductase, encoded by EC2845650_RS22935 or EC2845650_RS14760.
- 3-Hydroxy-OPC6-CoA + NAD+ <=> 3-Oxo-OPC6-CoA + H+ + NADH in the cytosol. 3-Hydroxy-OPC6-CoA:NAD+ Oxidoreductase, encoded by EC2845650_RS22935 or EC2845650_RS14760.
- 3-Hydroxy-OPC8-CoA + NAD+ <=> 3-Oxo-OPC8-CoA + H+ + NADH in the cytosol. 3-Hydroxy-OPC8-CoA:NAD+ Oxidoreductase, encoded by EC2845650_RS22935 or EC2845650_RS14760.